One subsystem of 2702.269 (emmamglass/bacterialvaginosis_interactions), a genome-scale metabolic model of Gardnerella vaginalis: 4 reactions and 5 genes.
The model file names no subsystems; reactions are grouped by the subsystem or pathway that their identifiers have in BiGG, VMH, KEGG or MetaCyc, so a group may be only a fragment of its pathway.
The model names genes by KEGG entries, such as vei:Veis_0353. These are probably homologs, not this organism's own genes.

- Benzamide + H2O → Benzoate + NH3 in the cytosol. Acylamide aminohydrolase (EC 3.5.1.4), encoded by vei:Veis_0353 or lagg:B0E33_10030.
- Nitrobenzol + NADPH + H+ ⇌ Nitrosobenzene + H2O + NADP in the cytosol. nitrosobenzene:NADP+ oxidoreductase (EC 1.7.1.-), encoded by ag:AAK26512.
- NADPH + H+ + Nitrosobenzene ⇌ N-Hydroxyarylamine + NADP in the cytosol. hydroxylaminobenzene:NADP+ oxidoreductase (EC 1.7.1.-), encoded by ag:AAK26512.
- Vanillin + H2O + NAD ⇌ Vanillate + NADH + 2 H+ in the cytosol. vanillin:NAD oxidoreductase (EC 1.2.1.67), encoded by phr:C6569_00880 or pstg:E8M01_18255.

Subsystem: Aminobenzoate degradation